GCA_000011065.1 (dienerlab/2026_strain_course): heparin degradation
Organism: an organism or community that the file does not name
5 reactions and 11 genes.

1. 3-D-Glucuronosyl-N2,6-disulfo-beta-D-glucosamine glucuronohydrolase (rxn03110_c0), EC 3.2.1.56
   H2O + 3-D-Glucuronosyl-N2,6-disulfo-beta-D-glucosamine => Glucuronate + N2,6-Disulfo-D-glucosamine  (cytosol)
   Genes: AE015928_1_151 or AE015928_1_2976 or AE015928_1_3433 or AE015928_1_4775

2. N,6-O-Disulfo-D-glucosamine 6-sulfohydrolase (rxn02301_c0), EC 3.1.6.11
   H2O + N2,6-Disulfo-D-glucosamine => H+ + Sulfate + N-Sulfo-D-glucosamine  (cytosol)

3. N-Sulfo-D-glucosamine sulfohydrolase (rxn01441_c0), EC 3.10.1.1
   H2O + N-Sulfo-D-glucosamine => Sulfate + GLUM  (cytosol)
   Genes: AE015928_1_1663 or AE015928_1_1669 or AE015928_1_1677 or AE015928_1_3121 or AE015928_1_3172 or AE015928_1_3255 or AE015928_1_4773

4. N-Sulfo-D-glucosamine sulfohydrolase (rxn15286_c0), EC 3.10.1.1
   H2O + N-Sulfo-D-glucosamine => Sulfate + beta-D-Glucosamine  (cytosol)
   Genes: AE015928_1_1663 or AE015928_1_1669 or AE015928_1_1677 or AE015928_1_3121 or AE015928_1_3172 or AE015928_1_3255 or AE015928_1_4773

5. 3-D-Glucuronosyl-N2,6-disulfo-beta-D-glucosamine glucuronohydrolase (rxn15475_c0), EC 3.2.1.56
   H2O + 3-D-Glucuronosyl-N2,6-disulfo-beta-D-glucosamine => N2,6-Disulfo-D-glucosamine + beta-D-Glucuronic acid  (cytosol)
   Genes: AE015928_1_151 or AE015928_1_2976 or AE015928_1_3433 or AE015928_1_4775